One subsystem of 374930.9 (emmamglass/PATHGENN), a genome-scale metabolic model of Haemophilus influenzae PittEE: 3 reactions and 1 gene.
The model file names no subsystems; reactions are grouped by the subsystem or pathway that their identifiers have in BiGG, VMH, KEGG or MetaCyc, so a group may be only a fragment of its pathway.
The model names genes by KEGG entries, such as tas:TASI_0945. These are probably homologs, not this organism's own genes.

reaction | equation | compartment | EC | gene rule | PMID
rxn07804 | Trinitrotoluene + 2 NADPH + 2 H+ <=> 4-Hydroxylamino-2,6-dinitrotoluene + H2O + 2 NADP | cytosol | 1.-.-.- | tas:TASI_0945 | -
rxn07807 | 2 NADH + 2 H+ + Trinitrotoluene <=> H2O + 2 NAD + 4-Hydroxylamino-2,6-dinitrotoluene | cytosol | 1.-.-.- | tas:TASI_0945 | -
rxn07832 | 2 NADH + 2 H+ + Trinitrotoluene <=> 2-Hydroxylamino-4,6-dinitrotoluene + H2O + 2 NAD | cytosol | 1.-.-.- | tas:TASI_0945 | -

Subsystem: Nitrotoluene degradation